One subsystem of AGORA2 Streptococcus mutans NFSM1, a genome-scale metabolic model of Streptococcus mutans NFSM1, version 2.01: 6 reactions and 3 genes.

1. 4-(cytidine 5-diphospho)-2-C-methyl-D-erythritol kinase, EC 2.7.1.148
   4-(cytidine 5-diphospho)-2-C-methyl-D-erythritol + ATP => 2-phospho-4-(cytidine 5-diphospho)-2-C-methyl-D-erythritol + ADP + H+  (cytosol)
   Genes: SMU68_RS01035

2. Hexaprenyl-pyrophosphate-synthase, EC 2.5.1.83
   Farnesyl diphosphate + 3 Isopentenyl diphosphate => all-trans-Hexaprenyl diphosphate + 3 Diphosphate  (cytosol)

3. trans-hexaprenyltranstransferase, EC 2.5.1.30
   all-trans-Hexaprenyl diphosphate + Isopentenyl diphosphate => all-trans-Heptaprenyl diphosphate + Diphosphate  (cytosol)

4. all-trans-Heptaprenyltransferase, EC 2.5.1.90
   all-trans-Heptaprenyl diphosphate + Isopentenyl diphosphate => all-trans-Octaprenyl diphosphate + Diphosphate  (cytosol)

5. dimethylallyl-diphosphate:leachianone-G 2-dimethylallyltransferase
   Dimethylallyl diphosphate + Leachianone G <=> Diphosphate + Sophoraflavanone G  (cytosol)
   Genes: SMU68_RS04385

6. S-prenyl-L-cysteine:oxygen oxidoreductase
   H2O + O2 + Prenyl-L-cysteine => L-cysteine + Hydrogen peroxide + Prenal  (cytosol)
   Genes: WP_002268584.1

Subsystem: Terpenoid backbone biosynthesis